One subsystem of Lactobacillus plantarum strain LP3 (Tjmoutinho/Lactobacillus), a genome-scale metabolic model of Lactiplantibacillus plantarum: 3 reactions and 4 genes.
The model file names no subsystems; reactions are grouped by the subsystem or pathway that their identifiers have in BiGG, VMH, KEGG or MetaCyc, so a group may be only a fragment of its pathway.

reaction | equation | compartment | EC | gene rule | PMID
2-phenylacetamide amidohydrolase | H2O + H+ + 2-Phenylacetamide <-> NH3 + PACT | cytosol | 3.5.1.4 | 1590_._548_._peg_._399 | -
acetaldehyde:NAD+ oxidoreductase (CoA-acetylating) | NAD + CoA + Acetaldehyde <-> NADH + Acetyl-CoA + H+ | cytosol | 1.2.1.10 | 1590_._548_._peg_._297 or 1590_._548_._peg_._3150 | -
L-Phenylalanine:2-oxoglutarate aminotransferase | 2-Oxoglutarate + L-Phenylalanine <-> L-Glutamate + Phenylpyruvate | cytosol | 2.6.1.1, 2.6.1.5, 2.6.1.57 | 1590_._548_._peg_._2235 | -

Subsystem: Phenylalanine metabolism